formaldehyde assimilation II (assimilatory RuMP Cycle) in an organism or community that the file does not name
Subsystem of SRR22360833_bin.13 (ParkinsonLab/Chicken_microbiome), a genome-scale metabolic model of an organism or community that the file does not name. It holds 16 reactions and 3 genes.

- ATP + D-fructose-6-phosphate → ADP + H+ + D-fructose-1,6-bisphosphate in the cytosol. ATP:D-fructose-6-phosphate 1-phosphotransferase (EC 2.7.1.11), encoded by k141_172569_969_13 or k141_210034_1_855.
- CTP + D-fructose-6-phosphate → H+ + CDP + D-fructose-1,6-bisphosphate in the cytosol. CTP:D-fructose-6-phosphate 1-phosphotransferase (EC 2.7.1.11), encoded by k141_172569_969_13 or k141_210034_1_855.
- UTP + D-fructose-6-phosphate → H+ + UDP + D-fructose-1,6-bisphosphate in the cytosol. UTP:D-fructose-6-phosphate 1-phosphotransferase (EC 2.7.1.11), encoded by k141_172569_969_13 or k141_210034_1_855.
- ITP + D-fructose-6-phosphate → H+ + IDP + D-fructose-1,6-bisphosphate in the cytosol. ITP:D-fructose-6-phosphate 1-phosphotransferase (EC 2.7.1.11), encoded by k141_172569_969_13 or k141_210034_1_855.
- ATP + Sedoheptulose7-phosphate → ADP + H+ + Sedoheptulose 1,7-bisphosphate in the cytosol. ATP:Sedoheptulose 7-phosphate 1-phosphotransferase (EC 2.7.1.11), encoded by k141_172569_969_13 or k141_210034_1_855.
- CTP + Sedoheptulose7-phosphate → H+ + CDP + Sedoheptulose 1,7-bisphosphate in the cytosol. CTP:Sedoheptulose 7-phosphate 1-phosphotransferase (EC 2.7.1.11), encoded by k141_172569_969_13 or k141_210034_1_855.
- UTP + Sedoheptulose7-phosphate → H+ + UDP + Sedoheptulose 1,7-bisphosphate in the cytosol. UTP:Sedoheptulose 7-phosphate 1-phosphotransferase (EC 2.7.1.11), encoded by k141_172569_969_13 or k141_210034_1_855.
- ITP + Sedoheptulose7-phosphate → H+ + IDP + Sedoheptulose 1,7-bisphosphate in the cytosol. ITP:Sedoheptulose 7-phosphate 1-phosphotransferase (EC 2.7.1.11), encoded by k141_172569_969_13 or k141_210034_1_855.
- ATP + D-Tagatose 6-phosphate → ADP + H+ + D-Tagatose 1,6-biphosphate in the cytosol. ATP:D-tagatose-6-phosphate 1-phosphotransferase (EC 2.7.1.11), encoded by k141_117351_2048_2935 or k141_172569_969_13 or k141_210034_1_855.
- CTP + D-Tagatose 6-phosphate → H+ + CDP + D-Tagatose 1,6-biphosphate in the cytosol. CTP:D-Tagatose 6-phosphate 1-phosphotransferase (EC 2.7.1.11), encoded by k141_172569_969_13 or k141_210034_1_855.
- UTP + D-Tagatose 6-phosphate → H+ + UDP + D-Tagatose 1,6-biphosphate in the cytosol. UTP:D-Tagatose 6-phosphate 1-phosphotransferase (EC 2.7.1.11), encoded by k141_172569_969_13 or k141_210034_1_855.
- ITP + D-Tagatose 6-phosphate → H+ + IDP + D-Tagatose 1,6-biphosphate in the cytosol. ITP:D-Tagatose 6-phosphate 1-phosphotransferase (EC 2.7.1.11), encoded by k141_172569_969_13 or k141_210034_1_855.
- CTP + 6-O-phosphonato-beta-D-fructofuranose → H+ + CDP + 1,6-di-O-phosphonato-beta-D-fructofuranose in the cytosol. CTP:D-fructose-6-phosphate 1-phosphotransferase (EC 2.7.1.11), encoded by k141_172569_969_13 or k141_210034_1_855.
- UTP + 6-O-phosphonato-beta-D-fructofuranose → H+ + UDP + 1,6-di-O-phosphonato-beta-D-fructofuranose in the cytosol. UTP:D-fructose-6-phosphate 1-phosphotransferase (EC 2.7.1.11), encoded by k141_172569_969_13 or k141_210034_1_855.
- ITP + 6-O-phosphonato-beta-D-fructofuranose → H+ + IDP + 1,6-di-O-phosphonato-beta-D-fructofuranose in the cytosol. ITP:D-fructose-6-phosphate 1-phosphotransferase (EC 2.7.1.11), encoded by k141_172569_969_13 or k141_210034_1_855.
- ATP + 6-O-phosphonato-beta-D-fructofuranose → ADP + H+ + 1,6-di-O-phosphonato-beta-D-fructofuranose in the cytosol. ATP:D-fructose-6-phosphate 1-phosphotransferase (EC 2.7.1.11), encoded by k141_172569_969_13 or k141_210034_1_855.

Genes: k141_172569_969_13, k141_210034_1_855, k141_117351_2048_2935